The Consensus Genome-Scale Metabolic Model of Yeast (hongzhonglu/digital_cell_course): SLIME reaction (part 2 of 2)
Organism: Saccharomyces cerevisiae S288C
188 reactions.

96. triglyceride (1-16:0, 2-18:1, 3-18:1) [endoplasmic reticulum membrane] SLIME rxn (r_4031)
   triglyceride (1-16:0, 2-18:1, 3-18:1) [endoplasmic reticulum membrane] -> 0.859411 triglyceride backbone [endoplasmic reticulum membrane] + 0.256429 C16:0 chain [cytoplasm] + 0.564934 C18:1 chain [cytoplasm]
   Note: pseudo-reaction part of the SLIMEr formalism (PR #112); units in mg/gDWh

97. triglyceride (1-16:1, 2-16:1, 3-18:1) [endoplasmic reticulum membrane] SLIME rxn (r_4032)
   triglyceride (1-16:1, 2-16:1, 3-18:1) [endoplasmic reticulum membrane] -> 0.829342 triglyceride backbone [endoplasmic reticulum membrane] + 0.508826 C16:1 chain [cytoplasm] + 0.282467 C18:1 chain [cytoplasm]
   Note: pseudo-reaction part of the SLIMEr formalism (PR #112); units in mg/gDWh

98. triglyceride (1-16:1, 2-18:1, 3-18:1) [endoplasmic reticulum membrane] SLIME rxn (r_4033)
   triglyceride (1-16:1, 2-18:1, 3-18:1) [endoplasmic reticulum membrane] -> 0.857395 triglyceride backbone [endoplasmic reticulum membrane] + 0.254413 C16:1 chain [cytoplasm] + 0.564934 C18:1 chain [cytoplasm]
   Note: pseudo-reaction part of the SLIMEr formalism (PR #112); units in mg/gDWh

99. triglyceride (1-18:0, 2-16:1, 3-18:1) [endoplasmic reticulum membrane] SLIME rxn (r_4034)
   triglyceride (1-18:0, 2-16:1, 3-18:1) [endoplasmic reticulum membrane] -> 0.859411 triglyceride backbone [endoplasmic reticulum membrane] + 0.254413 C16:1 chain [cytoplasm] + 0.284483 C18:0 chain [cytoplasm] + 0.282467 C18:1 chain [cytoplasm]
   Note: pseudo-reaction part of the SLIMEr formalism (PR #112); units in mg/gDWh

100. triglyceride (1-18:0, 2-18:1, 3-18:1) [endoplasmic reticulum membrane] SLIME rxn (r_4035)
   triglyceride (1-18:0, 2-18:1, 3-18:1) [endoplasmic reticulum membrane] -> 0.887465 triglyceride backbone [endoplasmic reticulum membrane] + 0.284483 C18:0 chain [cytoplasm] + 0.564934 C18:1 chain [cytoplasm]
   Note: pseudo-reaction part of the SLIMEr formalism (PR #112); units in mg/gDWh

101. triglyceride (1-18:1, 2-16:1, 3-18:1) [endoplasmic reticulum membrane] SLIME rxn (r_4036)
   triglyceride (1-18:1, 2-16:1, 3-18:1) [endoplasmic reticulum membrane] -> 0.857395 triglyceride backbone [endoplasmic reticulum membrane] + 0.254413 C16:1 chain [cytoplasm] + 0.564934 C18:1 chain [cytoplasm]
   Note: pseudo-reaction part of the SLIMEr formalism (PR #112); units in mg/gDWh

102. triglyceride (1-18:1, 2-18:1, 3-18:1) [endoplasmic reticulum membrane] SLIME rxn (r_4037)
   triglyceride (1-18:1, 2-18:1, 3-18:1) [endoplasmic reticulum membrane] -> 0.885449 triglyceride backbone [endoplasmic reticulum membrane] + 0.8474 C18:1 chain [cytoplasm]
   Note: pseudo-reaction part of the SLIMEr formalism (PR #112); units in mg/gDWh

103. ceramide-1 (C24) [Golgi] SLIME rxn (r_4066)
   ceramide-1 (C24) [Golgi] -> 0.652142 ceramide backbone [Golgi] + 0.284483 C18:0 chain [cytoplasm] + 0.368644 C24:0 chain [cytoplasm]
   Note: pseudo-reaction part of the SLIMEr formalism (PR #112); units in mg/gDWh

104. ceramide-1 (C26) [Golgi] SLIME rxn (r_4067)
   ceramide-1 (C26) [Golgi] -> 0.680196 ceramide backbone [Golgi] + 0.284483 C18:0 chain [cytoplasm] + 0.396698 C26:0 chain [cytoplasm]
   Note: pseudo-reaction part of the SLIMEr formalism (PR #112); units in mg/gDWh

105. ceramide-2 (C24) [Golgi] SLIME rxn (r_4068)
   ceramide-2 (C24) [Golgi] -> 0.668141 ceramide backbone [Golgi] + 0.284483 C18:0 chain [cytoplasm] + 0.368644 C24:0 chain [cytoplasm]
   Note: pseudo-reaction part of the SLIMEr formalism (PR #112); units in mg/gDWh

106. ceramide-2 (C26) [Golgi] SLIME rxn (r_4069)
   ceramide-2 (C26) [Golgi] -> 0.696195 ceramide backbone [Golgi] + 0.284483 C18:0 chain [cytoplasm] + 0.396698 C26:0 chain [cytoplasm]
   Note: pseudo-reaction part of the SLIMEr formalism (PR #112); units in mg/gDWh

107. ceramide-2' (C24) [Golgi] SLIME rxn (r_4070)
   ceramide-2' (C24) [Golgi] -> 0.668141 ceramide backbone [Golgi] + 0.284483 C18:0 chain [cytoplasm] + 0.368644 C24:0 chain [cytoplasm]
   Note: pseudo-reaction part of the SLIMEr formalism (PR #112); units in mg/gDWh

108. ceramide-2' (C26) [Golgi] SLIME rxn (r_4071)
   ceramide-2' (C26) [Golgi] -> 0.696195 ceramide backbone [Golgi] + 0.284483 C18:0 chain [cytoplasm] + 0.396698 C26:0 chain [cytoplasm]
   Note: pseudo-reaction part of the SLIMEr formalism (PR #112); units in mg/gDWh

109. ceramide-3 (C24) [Golgi] SLIME rxn (r_4072)
   ceramide-3 (C24) [Golgi] -> 0.684141 ceramide backbone [Golgi] + 0.284483 C18:0 chain [cytoplasm] + 0.368644 C24:0 chain [cytoplasm]
   Note: pseudo-reaction part of the SLIMEr formalism (PR #112); units in mg/gDWh

110. ceramide-3 (C26) [Golgi] SLIME rxn (r_4073)
   ceramide-3 (C26) [Golgi] -> 0.712194 ceramide backbone [Golgi] + 0.284483 C18:0 chain [cytoplasm] + 0.396698 C26:0 chain [cytoplasm]
   Note: pseudo-reaction part of the SLIMEr formalism (PR #112); units in mg/gDWh

111. ceramide-4 (C24) [Golgi] SLIME rxn (r_4074)
   ceramide-4 (C24) [Golgi] -> 0.70014 ceramide backbone [Golgi] + 0.284483 C18:0 chain [cytoplasm] + 0.368644 C24:0 chain [cytoplasm]
   Note: pseudo-reaction part of the SLIMEr formalism (PR #112); units in mg/gDWh

112. ceramide-4 (C26) [Golgi] SLIME rxn (r_4075)
   ceramide-4 (C26) [Golgi] -> 0.728194 ceramide backbone [Golgi] + 0.284483 C18:0 chain [cytoplasm] + 0.396698 C26:0 chain [cytoplasm]
   Note: pseudo-reaction part of the SLIMEr formalism (PR #112); units in mg/gDWh

113. phytosphingosine [endoplasmic reticulum] SLIME rxn (r_4076)
   phytosphingosine [endoplasmic reticulum] -> 0.317513 long-chain base backbone [endoplasmic reticulum] + 0.284483 C18:0 chain [cytoplasm]
   Note: pseudo-reaction part of the SLIMEr formalism (PR #112); units in mg/gDWh

114. phytosphingosine 1-phosphate [endoplasmic reticulum] SLIME rxn (r_4077)
   phytosphingosine 1-phosphate [endoplasmic reticulum] -> 0.397493 long-chain base phosphate backbone [endoplasmic reticulum] + 0.284483 C18:0 chain [cytoplasm]
   Note: pseudo-reaction part of the SLIMEr formalism (PR #112); units in mg/gDWh

115. sphinganine [endoplasmic reticulum] SLIME rxn (r_4078)
   sphinganine [endoplasmic reticulum] -> 0.302521 long-chain base backbone [endoplasmic reticulum] + 0.284483 C18:0 chain [cytoplasm]
   Note: pseudo-reaction part of the SLIMEr formalism (PR #112); units in mg/gDWh

116. sphinganine 1-phosphate [endoplasmic reticulum] SLIME rxn (r_4079)
   sphinganine 1-phosphate [endoplasmic reticulum] -> 0.380485 long-chain base phosphate backbone [endoplasmic reticulum] + 0.284483 C18:0 chain [cytoplasm]
   Note: pseudo-reaction part of the SLIMEr formalism (PR #112); units in mg/gDWh

117. phosphatidate (1-16:0, 2-16:1) [endoplasmic reticulum membrane] SLIME rxn (r_4080)
   phosphatidate (1-16:0, 2-16:1) [endoplasmic reticulum membrane] -> 0.64487 phosphatidate backbone [endoplasmic reticulum membrane] + 0.256429 C16:0 chain [cytoplasm] + 0.254413 C16:1 chain [cytoplasm]
   Note: pseudo-reaction part of the SLIMEr formalism (PR #112); units in mg/gDWh

118. phosphatidate (1-16:0, 2-18:1) [endoplasmic reticulum membrane] SLIME rxn (r_4081)
   phosphatidate (1-16:0, 2-18:1) [endoplasmic reticulum membrane] -> 0.67494 phosphatidate backbone [endoplasmic reticulum membrane] + 0.256429 C16:0 chain [cytoplasm] + 0.282467 C18:1 chain [cytoplasm]
   Note: pseudo-reaction part of the SLIMEr formalism (PR #112); units in mg/gDWh

119. phosphatidate (1-16:1, 2-16:1) [endoplasmic reticulum membrane] SLIME rxn (r_4082)
   phosphatidate (1-16:1, 2-16:1) [endoplasmic reticulum membrane] -> 0.64487 phosphatidate backbone [endoplasmic reticulum membrane] + 0.508826 C16:1 chain [cytoplasm]
   Note: pseudo-reaction part of the SLIMEr formalism (PR #112); units in mg/gDWh

120. phosphatidate (1-16:1, 2-18:1) [endoplasmic reticulum membrane] SLIME rxn (r_4083)
   phosphatidate (1-16:1, 2-18:1) [endoplasmic reticulum membrane] -> 0.672924 phosphatidate backbone [endoplasmic reticulum membrane] + 0.254413 C16:1 chain [cytoplasm] + 0.282467 C18:1 chain [cytoplasm]
   Note: pseudo-reaction part of the SLIMEr formalism (PR #112); units in mg/gDWh

121. phosphatidate (1-18:0, 2-16:1) [endoplasmic reticulum membrane] SLIME rxn (r_4084)
   phosphatidate (1-18:0, 2-16:1) [endoplasmic reticulum membrane] -> 0.67494 phosphatidate backbone [endoplasmic reticulum membrane] + 0.254413 C16:1 chain [cytoplasm] + 0.284483 C18:0 chain [cytoplasm]
   Note: pseudo-reaction part of the SLIMEr formalism (PR #112); units in mg/gDWh

122. phosphatidate (1-18:0, 2-18:1) [endoplasmic reticulum membrane] SLIME rxn (r_4085)
   phosphatidate (1-18:0, 2-18:1) [endoplasmic reticulum membrane] -> 0.702993 phosphatidate backbone [endoplasmic reticulum membrane] + 0.284483 C18:0 chain [cytoplasm] + 0.282467 C18:1 chain [cytoplasm]
   Note: pseudo-reaction part of the SLIMEr formalism (PR #112); units in mg/gDWh

123. phosphatidate (1-18:1, 2-16:1) [endoplasmic reticulum membrane] SLIME rxn (r_4086)
   phosphatidate (1-18:1, 2-16:1) [endoplasmic reticulum membrane] -> 0.672924 phosphatidate backbone [endoplasmic reticulum membrane] + 0.254413 C16:1 chain [cytoplasm] + 0.282467 C18:1 chain [cytoplasm]
   Note: pseudo-reaction part of the SLIMEr formalism (PR #112); units in mg/gDWh

124. phosphatidate (1-18:1, 2-18:1) [endoplasmic reticulum membrane] SLIME rxn (r_4087)
   phosphatidate (1-18:1, 2-18:1) [endoplasmic reticulum membrane] -> 0.700978 phosphatidate backbone [endoplasmic reticulum membrane] + 0.564934 C18:1 chain [cytoplasm]
   Note: pseudo-reaction part of the SLIMEr formalism (PR #112); units in mg/gDWh

125. diglyceride (1-16:0, 2-16:1) [endoplasmic reticulum membrane] SLIME rxn (r_4088)
   diglyceride (1-16:0, 2-16:1) [endoplasmic reticulum membrane] -> 0.568922 diglyceride backbone [endoplasmic reticulum membrane] + 0.256429 C16:0 chain [cytoplasm] + 0.254413 C16:1 chain [cytoplasm]
   Note: pseudo-reaction part of the SLIMEr formalism (PR #112); units in mg/gDWh

126. diglyceride (1-16:0, 2-18:1) [endoplasmic reticulum membrane] SLIME rxn (r_4089)
   diglyceride (1-16:0, 2-18:1) [endoplasmic reticulum membrane] -> 0.59496 diglyceride backbone [endoplasmic reticulum membrane] + 0.256429 C16:0 chain [cytoplasm] + 0.282467 C18:1 chain [cytoplasm]
   Note: pseudo-reaction part of the SLIMEr formalism (PR #112); units in mg/gDWh

127. diglyceride (1-16:1, 2-16:1) [endoplasmic reticulum membrane] SLIME rxn (r_4090)
   diglyceride (1-16:1, 2-16:1) [endoplasmic reticulum membrane] -> 0.56489 diglyceride backbone [endoplasmic reticulum membrane] + 0.508826 C16:1 chain [cytoplasm]
   Note: pseudo-reaction part of the SLIMEr formalism (PR #112); units in mg/gDWh

128. diglyceride (1-16:1, 2-18:1) [endoplasmic reticulum membrane] SLIME rxn (r_4091)
   diglyceride (1-16:1, 2-18:1) [endoplasmic reticulum membrane] -> 0.592944 diglyceride backbone [endoplasmic reticulum membrane] + 0.254413 C16:1 chain [cytoplasm] + 0.282467 C18:1 chain [cytoplasm]
   Note: pseudo-reaction part of the SLIMEr formalism (PR #112); units in mg/gDWh

129. diglyceride (1-18:0, 2-16:1) [endoplasmic reticulum membrane] SLIME rxn (r_4092)
   diglyceride (1-18:0, 2-16:1) [endoplasmic reticulum membrane] -> 0.59496 diglyceride backbone [endoplasmic reticulum membrane] + 0.254413 C16:1 chain [cytoplasm] + 0.284483 C18:0 chain [cytoplasm]
   Note: pseudo-reaction part of the SLIMEr formalism (PR #112); units in mg/gDWh

130. diglyceride (1-18:0, 2-18:1) [endoplasmic reticulum membrane] SLIME rxn (r_4093)
   diglyceride (1-18:0, 2-18:1) [endoplasmic reticulum membrane] -> 0.623014 diglyceride backbone [endoplasmic reticulum membrane] + 0.284483 C18:0 chain [cytoplasm] + 0.282467 C18:1 chain [cytoplasm]
   Note: pseudo-reaction part of the SLIMEr formalism (PR #112); units in mg/gDWh

131. diglyceride (1-18:1, 2-16:1) [endoplasmic reticulum membrane] SLIME rxn (r_4094)
   diglyceride (1-18:1, 2-16:1) [endoplasmic reticulum membrane] -> 0.592944 diglyceride backbone [endoplasmic reticulum membrane] + 0.254413 C16:1 chain [cytoplasm] + 0.282467 C18:1 chain [cytoplasm]
   Note: pseudo-reaction part of the SLIMEr formalism (PR #112); units in mg/gDWh

132. diglyceride (1-18:1, 2-18:1) [endoplasmic reticulum membrane] SLIME rxn (r_4095)
   diglyceride (1-18:1, 2-18:1) [endoplasmic reticulum membrane] -> 0.620998 diglyceride backbone [endoplasmic reticulum membrane] + 0.564934 C18:1 chain [cytoplasm]
   Note: pseudo-reaction part of the SLIMEr formalism (PR #112); units in mg/gDWh

133. sn-2-acyl-1-lysophosphatidylinositol (16:1) [endoplasmic reticulum membrane] SLIME rxn (r_4096)
   sn-2-acyl-1-lysophosphatidylinositol (16:1) [endoplasmic reticulum membrane] -> 0.564567 sn-2-acyl-1-lysophosphatidylinositol backbone [endoplasmic reticulum membrane] + 0.254413 C16:1 chain [cytoplasm]
   Note: pseudo-reaction part of the SLIMEr formalism (PR #112); units in mg/gDWh

134. sn-2-acyl-1-lysophosphatidylinositol (18:1) [endoplasmic reticulum membrane] SLIME rxn (r_4097)
   sn-2-acyl-1-lysophosphatidylinositol (18:1) [endoplasmic reticulum membrane] -> 0.592621 sn-2-acyl-1-lysophosphatidylinositol backbone [endoplasmic reticulum membrane] + 0.282467 C18:1 chain [cytoplasm]
   Note: pseudo-reaction part of the SLIMEr formalism (PR #112); units in mg/gDWh

135. phosphatidylglycerol (1-16:0, 2-16:1) [mitochondrial membrane] SLIME rxn (r_4098)
   phosphatidylglycerol (1-16:0, 2-16:1) [mitochondrial membrane] -> 0.720965 phosphatidylglycerol backbone [mitochondrial membrane] + 0.256429 C16:0 chain [cytoplasm] + 0.254413 C16:1 chain [cytoplasm]
   Note: pseudo-reaction part of the SLIMEr formalism (PR #112); units in mg/gDWh

136. phosphatidylglycerol (1-16:1, 2-16:1) [mitochondrial membrane] SLIME rxn (r_4099)
   phosphatidylglycerol (1-16:1, 2-16:1) [mitochondrial membrane] -> 0.71895 phosphatidylglycerol backbone [mitochondrial membrane] + 0.508826 C16:1 chain [cytoplasm]
   Note: pseudo-reaction part of the SLIMEr formalism (PR #112); units in mg/gDWh

137. phosphatidylglycerol (1-18:0, 2-16:1) [mitochondrial membrane] SLIME rxn (r_4100)
   phosphatidylglycerol (1-18:0, 2-16:1) [mitochondrial membrane] -> 0.749019 phosphatidylglycerol backbone [mitochondrial membrane] + 0.254413 C16:1 chain [cytoplasm] + 0.284483 C18:0 chain [cytoplasm]
   Note: pseudo-reaction part of the SLIMEr formalism (PR #112); units in mg/gDWh

138. phosphatidylglycerol (1-18:1, 2-16:1) [mitochondrial membrane] SLIME rxn (r_4101)
   phosphatidylglycerol (1-18:1, 2-16:1) [mitochondrial membrane] -> 0.747003 phosphatidylglycerol backbone [mitochondrial membrane] + 0.254413 C16:1 chain [cytoplasm] + 0.282467 C18:1 chain [cytoplasm]
   Note: pseudo-reaction part of the SLIMEr formalism (PR #112); units in mg/gDWh

139. phosphatidylglycerol (1-16:0, 2-18:1) [mitochondrial membrane] SLIME rxn (r_4102)
   phosphatidylglycerol (1-16:0, 2-18:1) [mitochondrial membrane] -> 0.749019 phosphatidylglycerol backbone [mitochondrial membrane] + 0.256429 C16:0 chain [cytoplasm] + 0.282467 C18:1 chain [cytoplasm]
   Note: pseudo-reaction part of the SLIMEr formalism (PR #112); units in mg/gDWh

140. phosphatidylglycerol (1-16:1, 2-18:1) [mitochondrial membrane] SLIME rxn (r_4103)
   phosphatidylglycerol (1-16:1, 2-18:1) [mitochondrial membrane] -> 0.747003 phosphatidylglycerol backbone [mitochondrial membrane] + 0.254413 C16:1 chain [cytoplasm] + 0.282467 C18:1 chain [cytoplasm]
   Note: pseudo-reaction part of the SLIMEr formalism (PR #112); units in mg/gDWh

141. cardiolipin (1-16:0, 2-16:1, 3-16:0, 4-16:1) [mitochondrial membrane] SLIME rxn (r_4104)
   cardiolipin (1-16:0, 2-16:1, 3-16:0, 4-16:1) [mitochondrial membrane] -> 1.35185 cardiolipin backbone [mitochondrial membrane] + 0.512858 C16:0 chain [cytoplasm] + 0.508826 C16:1 chain [cytoplasm]
   Note: pseudo-reaction part of the SLIMEr formalism (PR #112); units in mg/gDWh

142. cardiolipin (1-16:0, 2-16:1, 3-16:1, 4-16:1) [mitochondrial membrane] SLIME rxn (r_4105)
   cardiolipin (1-16:0, 2-16:1, 3-16:1, 4-16:1) [mitochondrial membrane] -> 1.34782 cardiolipin backbone [mitochondrial membrane] + 0.256429 C16:0 chain [cytoplasm] + 0.763239 C16:1 chain [cytoplasm]
   Note: pseudo-reaction part of the SLIMEr formalism (PR #112); units in mg/gDWh

143. cardiolipin (1-16:0, 2-16:1, 3-18:0, 4-16:1) [mitochondrial membrane] SLIME rxn (r_4106)
   cardiolipin (1-16:0, 2-16:1, 3-18:0, 4-16:1) [mitochondrial membrane] -> 1.37991 cardiolipin backbone [mitochondrial membrane] + 0.256429 C16:0 chain [cytoplasm] + 0.508826 C16:1 chain [cytoplasm] + 0.284483 C18:0 chain [cytoplasm]
   Note: pseudo-reaction part of the SLIMEr formalism (PR #112); units in mg/gDWh

144. cardiolipin (1-16:0, 2-16:1, 3-18:1, 4-16:1) [mitochondrial membrane] SLIME rxn (r_4107)
   cardiolipin (1-16:0, 2-16:1, 3-18:1, 4-16:1) [mitochondrial membrane] -> 1.37587 cardiolipin backbone [mitochondrial membrane] + 0.256429 C16:0 chain [cytoplasm] + 0.508826 C16:1 chain [cytoplasm] + 0.282467 C18:1 chain [cytoplasm]
   Note: pseudo-reaction part of the SLIMEr formalism (PR #112); units in mg/gDWh

145. cardiolipin (1-16:0, 2-16:1, 3-16:0, 4-18:1) [mitochondrial membrane] SLIME rxn (r_4108)
   cardiolipin (1-16:0, 2-16:1, 3-16:0, 4-18:1) [mitochondrial membrane] -> 1.37991 cardiolipin backbone [mitochondrial membrane] + 0.512858 C16:0 chain [cytoplasm] + 0.254413 C16:1 chain [cytoplasm] + 0.282467 C18:1 chain [cytoplasm]
   Note: pseudo-reaction part of the SLIMEr formalism (PR #112); units in mg/gDWh

146. cardiolipin (1-16:0, 2-16:1, 3-16:1, 4-18:1) [mitochondrial membrane] SLIME rxn (r_4109)
   cardiolipin (1-16:0, 2-16:1, 3-16:1, 4-18:1) [mitochondrial membrane] -> 1.37587 cardiolipin backbone [mitochondrial membrane] + 0.256429 C16:0 chain [cytoplasm] + 0.508826 C16:1 chain [cytoplasm] + 0.282467 C18:1 chain [cytoplasm]
   Note: pseudo-reaction part of the SLIMEr formalism (PR #112); units in mg/gDWh

147. cardiolipin (1-16:1, 2-16:1, 3-16:0, 4-16:1) [mitochondrial membrane] SLIME rxn (r_4110)
   cardiolipin (1-16:1, 2-16:1, 3-16:0, 4-16:1) [mitochondrial membrane] -> 1.34984 cardiolipin backbone [mitochondrial membrane] + 0.256429 C16:0 chain [cytoplasm] + 0.763239 C16:1 chain [cytoplasm]
   Note: pseudo-reaction part of the SLIMEr formalism (PR #112); units in mg/gDWh

148. cardiolipin (1-16:1, 2-16:1, 3-16:1, 4-16:1) [mitochondrial membrane] SLIME rxn (r_4111)
   cardiolipin (1-16:1, 2-16:1, 3-16:1, 4-16:1) [mitochondrial membrane] -> 1.3458 cardiolipin backbone [mitochondrial membrane] + 1.01765 C16:1 chain [cytoplasm]
   Note: pseudo-reaction part of the SLIMEr formalism (PR #112); units in mg/gDWh

149. cardiolipin (1-16:1, 2-16:1, 3-18:0, 4-16:1) [mitochondrial membrane] SLIME rxn (r_4112)
   cardiolipin (1-16:1, 2-16:1, 3-18:0, 4-16:1) [mitochondrial membrane] -> 1.37789 cardiolipin backbone [mitochondrial membrane] + 0.763239 C16:1 chain [cytoplasm] + 0.284483 C18:0 chain [cytoplasm]
   Note: pseudo-reaction part of the SLIMEr formalism (PR #112); units in mg/gDWh

150. cardiolipin (1-16:1, 2-16:1, 3-18:1, 4-16:1) [mitochondrial membrane] SLIME rxn (r_4113)
   cardiolipin (1-16:1, 2-16:1, 3-18:1, 4-16:1) [mitochondrial membrane] -> 1.37386 cardiolipin backbone [mitochondrial membrane] + 0.763239 C16:1 chain [cytoplasm] + 0.282467 C18:1 chain [cytoplasm]
   Note: pseudo-reaction part of the SLIMEr formalism (PR #112); units in mg/gDWh

151. cardiolipin (1-16:1, 2-16:1, 3-16:0, 4-18:1) [mitochondrial membrane] SLIME rxn (r_4114)
   cardiolipin (1-16:1, 2-16:1, 3-16:0, 4-18:1) [mitochondrial membrane] -> 1.37789 cardiolipin backbone [mitochondrial membrane] + 0.256429 C16:0 chain [cytoplasm] + 0.508826 C16:1 chain [cytoplasm] + 0.282467 C18:1 chain [cytoplasm]
   Note: pseudo-reaction part of the SLIMEr formalism (PR #112); units in mg/gDWh

152. cardiolipin (1-16:1, 2-16:1, 3-16:1, 4-18:1) [mitochondrial membrane] SLIME rxn (r_4115)
   cardiolipin (1-16:1, 2-16:1, 3-16:1, 4-18:1) [mitochondrial membrane] -> 1.37386 cardiolipin backbone [mitochondrial membrane] + 0.763239 C16:1 chain [cytoplasm] + 0.282467 C18:1 chain [cytoplasm]
   Note: pseudo-reaction part of the SLIMEr formalism (PR #112); units in mg/gDWh

153. cardiolipin (1-18:0, 2-16:1, 3-16:0, 4-16:1) [mitochondrial membrane] SLIME rxn (r_4116)
   cardiolipin (1-18:0, 2-16:1, 3-16:0, 4-16:1) [mitochondrial membrane] -> 1.37991 cardiolipin backbone [mitochondrial membrane] + 0.256429 C16:0 chain [cytoplasm] + 0.508826 C16:1 chain [cytoplasm] + 0.284483 C18:0 chain [cytoplasm]
   Note: pseudo-reaction part of the SLIMEr formalism (PR #112); units in mg/gDWh

154. cardiolipin (1-18:0, 2-16:1, 3-16:1, 4-16:1) [mitochondrial membrane] SLIME rxn (r_4117)
   cardiolipin (1-18:0, 2-16:1, 3-16:1, 4-16:1) [mitochondrial membrane] -> 1.37587 cardiolipin backbone [mitochondrial membrane] + 0.763239 C16:1 chain [cytoplasm] + 0.284483 C18:0 chain [cytoplasm]
   Note: pseudo-reaction part of the SLIMEr formalism (PR #112); units in mg/gDWh

155. cardiolipin (1-18:0, 2-16:1, 3-18:0, 4-16:1) [mitochondrial membrane] SLIME rxn (r_4118)
   cardiolipin (1-18:0, 2-16:1, 3-18:0, 4-16:1) [mitochondrial membrane] -> 1.40796 cardiolipin backbone [mitochondrial membrane] + 0.508826 C16:1 chain [cytoplasm] + 0.568965 C18:0 chain [cytoplasm]
   Note: pseudo-reaction part of the SLIMEr formalism (PR #112); units in mg/gDWh

156. cardiolipin (1-18:0, 2-16:1, 3-18:1, 4-16:1) [mitochondrial membrane] SLIME rxn (r_4119)
   cardiolipin (1-18:0, 2-16:1, 3-18:1, 4-16:1) [mitochondrial membrane] -> 1.40393 cardiolipin backbone [mitochondrial membrane] + 0.508826 C16:1 chain [cytoplasm] + 0.284483 C18:0 chain [cytoplasm] + 0.282467 C18:1 chain [cytoplasm]
   Note: pseudo-reaction part of the SLIMEr formalism (PR #112); units in mg/gDWh

157. cardiolipin (1-18:0, 2-16:1, 3-16:0, 4-18:1) [mitochondrial membrane] SLIME rxn (r_4120)
   cardiolipin (1-18:0, 2-16:1, 3-16:0, 4-18:1) [mitochondrial membrane] -> 1.40796 cardiolipin backbone [mitochondrial membrane] + 0.256429 C16:0 chain [cytoplasm] + 0.254413 C16:1 chain [cytoplasm] + 0.284483 C18:0 chain [cytoplasm] + 0.282467 C18:1 chain [cytoplasm]
   Note: pseudo-reaction part of the SLIMEr formalism (PR #112); units in mg/gDWh

158. cardiolipin (1-18:0, 2-16:1, 3-16:1, 4-18:1) [mitochondrial membrane] SLIME rxn (r_4121)
   cardiolipin (1-18:0, 2-16:1, 3-16:1, 4-18:1) [mitochondrial membrane] -> 1.40393 cardiolipin backbone [mitochondrial membrane] + 0.508826 C16:1 chain [cytoplasm] + 0.284483 C18:0 chain [cytoplasm] + 0.282467 C18:1 chain [cytoplasm]
   Note: pseudo-reaction part of the SLIMEr formalism (PR #112); units in mg/gDWh

159. cardiolipin (1-18:1, 2-16:1, 3-16:0, 4-16:1) [mitochondrial membrane] SLIME rxn (r_4122)
   cardiolipin (1-18:1, 2-16:1, 3-16:0, 4-16:1) [mitochondrial membrane] -> 1.37789 cardiolipin backbone [mitochondrial membrane] + 0.256429 C16:0 chain [cytoplasm] + 0.508826 C16:1 chain [cytoplasm] + 0.282467 C18:1 chain [cytoplasm]
   Note: pseudo-reaction part of the SLIMEr formalism (PR #112); units in mg/gDWh

160. cardiolipin (1-18:1, 2-16:1, 3-16:1, 4-16:1) [mitochondrial membrane] SLIME rxn (r_4123)
   cardiolipin (1-18:1, 2-16:1, 3-16:1, 4-16:1) [mitochondrial membrane] -> 1.37386 cardiolipin backbone [mitochondrial membrane] + 0.763239 C16:1 chain [cytoplasm] + 0.282467 C18:1 chain [cytoplasm]
   Note: pseudo-reaction part of the SLIMEr formalism (PR #112); units in mg/gDWh

161. cardiolipin (1-18:1, 2-16:1, 3-18:0, 4-16:1) [mitochondrial membrane] SLIME rxn (r_4124)
   cardiolipin (1-18:1, 2-16:1, 3-18:0, 4-16:1) [mitochondrial membrane] -> 1.40594 cardiolipin backbone [mitochondrial membrane] + 0.508826 C16:1 chain [cytoplasm] + 0.284483 C18:0 chain [cytoplasm] + 0.282467 C18:1 chain [cytoplasm]
   Note: pseudo-reaction part of the SLIMEr formalism (PR #112); units in mg/gDWh

162. cardiolipin (1-18:1, 2-16:1, 3-18:1, 4-16:1) [mitochondrial membrane] SLIME rxn (r_4125)
   cardiolipin (1-18:1, 2-16:1, 3-18:1, 4-16:1) [mitochondrial membrane] -> 1.40191 cardiolipin backbone [mitochondrial membrane] + 0.508826 C16:1 chain [cytoplasm] + 0.564934 C18:1 chain [cytoplasm]
   Note: pseudo-reaction part of the SLIMEr formalism (PR #112); units in mg/gDWh

163. cardiolipin (1-18:1, 2-16:1, 3-16:0, 4-18:1) [mitochondrial membrane] SLIME rxn (r_4126)
   cardiolipin (1-18:1, 2-16:1, 3-16:0, 4-18:1) [mitochondrial membrane] -> 1.40594 cardiolipin backbone [mitochondrial membrane] + 0.256429 C16:0 chain [cytoplasm] + 0.254413 C16:1 chain [cytoplasm] + 0.564934 C18:1 chain [cytoplasm]
   Note: pseudo-reaction part of the SLIMEr formalism (PR #112); units in mg/gDWh

164. cardiolipin (1-18:1, 2-16:1, 3-16:1, 4-18:1) [mitochondrial membrane] SLIME rxn (r_4127)
   cardiolipin (1-18:1, 2-16:1, 3-16:1, 4-18:1) [mitochondrial membrane] -> 1.40191 cardiolipin backbone [mitochondrial membrane] + 0.508826 C16:1 chain [cytoplasm] + 0.564934 C18:1 chain [cytoplasm]
   Note: pseudo-reaction part of the SLIMEr formalism (PR #112); units in mg/gDWh

165. cardiolipin (1-16:0, 2-18:1, 3-16:0, 4-16:1) [mitochondrial membrane] SLIME rxn (r_4128)
   cardiolipin (1-16:0, 2-18:1, 3-16:0, 4-16:1) [mitochondrial membrane] -> 1.37991 cardiolipin backbone [mitochondrial membrane] + 0.512858 C16:0 chain [cytoplasm] + 0.254413 C16:1 chain [cytoplasm] + 0.282467 C18:1 chain [cytoplasm]
   Note: pseudo-reaction part of the SLIMEr formalism (PR #112); units in mg/gDWh

166. cardiolipin (1-16:0, 2-18:1, 3-16:1, 4-16:1) [mitochondrial membrane] SLIME rxn (r_4129)
   cardiolipin (1-16:0, 2-18:1, 3-16:1, 4-16:1) [mitochondrial membrane] -> 1.37587 cardiolipin backbone [mitochondrial membrane] + 0.256429 C16:0 chain [cytoplasm] + 0.508826 C16:1 chain [cytoplasm] + 0.282467 C18:1 chain [cytoplasm]
   Note: pseudo-reaction part of the SLIMEr formalism (PR #112); units in mg/gDWh

167. cardiolipin (1-16:0, 2-18:1, 3-18:0, 4-16:1) [mitochondrial membrane] SLIME rxn (r_4130)
   cardiolipin (1-16:0, 2-18:1, 3-18:0, 4-16:1) [mitochondrial membrane] -> 1.40796 cardiolipin backbone [mitochondrial membrane] + 0.256429 C16:0 chain [cytoplasm] + 0.254413 C16:1 chain [cytoplasm] + 0.284483 C18:0 chain [cytoplasm] + 0.282467 C18:1 chain [cytoplasm]
   Note: pseudo-reaction part of the SLIMEr formalism (PR #112); units in mg/gDWh

168. cardiolipin (1-16:0, 2-18:1, 3-18:1, 4-16:1) [mitochondrial membrane] SLIME rxn (r_4131)
   cardiolipin (1-16:0, 2-18:1, 3-18:1, 4-16:1) [mitochondrial membrane] -> 1.40393 cardiolipin backbone [mitochondrial membrane] + 0.256429 C16:0 chain [cytoplasm] + 0.254413 C16:1 chain [cytoplasm] + 0.564934 C18:1 chain [cytoplasm]
   Note: pseudo-reaction part of the SLIMEr formalism (PR #112); units in mg/gDWh

169. cardiolipin (1-16:0, 2-18:1, 3-16:0, 4-18:1) [mitochondrial membrane] SLIME rxn (r_4132)
   cardiolipin (1-16:0, 2-18:1, 3-16:0, 4-18:1) [mitochondrial membrane] -> 1.40796 cardiolipin backbone [mitochondrial membrane] + 0.512858 C16:0 chain [cytoplasm] + 0.564934 C18:1 chain [cytoplasm]
   Note: pseudo-reaction part of the SLIMEr formalism (PR #112); units in mg/gDWh

170. cardiolipin (1-16:0, 2-18:1, 3-16:1, 4-18:1) [mitochondrial membrane] SLIME rxn (r_4133)
   cardiolipin (1-16:0, 2-18:1, 3-16:1, 4-18:1) [mitochondrial membrane] -> 1.40393 cardiolipin backbone [mitochondrial membrane] + 0.256429 C16:0 chain [cytoplasm] + 0.254413 C16:1 chain [cytoplasm] + 0.564934 C18:1 chain [cytoplasm]
   Note: pseudo-reaction part of the SLIMEr formalism (PR #112); units in mg/gDWh

171. cardiolipin (1-16:1, 2-18:1, 3-16:0, 4-16:1) [mitochondrial membrane] SLIME rxn (r_4134)
   cardiolipin (1-16:1, 2-18:1, 3-16:0, 4-16:1) [mitochondrial membrane] -> 1.37789 cardiolipin backbone [mitochondrial membrane] + 0.256429 C16:0 chain [cytoplasm] + 0.508826 C16:1 chain [cytoplasm] + 0.282467 C18:1 chain [cytoplasm]
   Note: pseudo-reaction part of the SLIMEr formalism (PR #112); units in mg/gDWh

172. cardiolipin (1-16:1, 2-18:1, 3-16:1, 4-16:1) [mitochondrial membrane] SLIME rxn (r_4135)
   cardiolipin (1-16:1, 2-18:1, 3-16:1, 4-16:1) [mitochondrial membrane] -> 1.37386 cardiolipin backbone [mitochondrial membrane] + 0.763239 C16:1 chain [cytoplasm] + 0.282467 C18:1 chain [cytoplasm]
   Note: pseudo-reaction part of the SLIMEr formalism (PR #112); units in mg/gDWh

173. cardiolipin (1-16:1, 2-18:1, 3-18:0, 4-16:1) [mitochondrial membrane] SLIME rxn (r_4136)
   cardiolipin (1-16:1, 2-18:1, 3-18:0, 4-16:1) [mitochondrial membrane] -> 1.40594 cardiolipin backbone [mitochondrial membrane] + 0.508826 C16:1 chain [cytoplasm] + 0.284483 C18:0 chain [cytoplasm] + 0.282467 C18:1 chain [cytoplasm]
   Note: pseudo-reaction part of the SLIMEr formalism (PR #112); units in mg/gDWh

174. cardiolipin (1-16:1, 2-18:1, 3-18:1, 4-16:1) [mitochondrial membrane] SLIME rxn (r_4137)
   cardiolipin (1-16:1, 2-18:1, 3-18:1, 4-16:1) [mitochondrial membrane] -> 1.40191 cardiolipin backbone [mitochondrial membrane] + 0.508826 C16:1 chain [cytoplasm] + 0.564934 C18:1 chain [cytoplasm]
   Note: pseudo-reaction part of the SLIMEr formalism (PR #112); units in mg/gDWh

175. cardiolipin (1-16:1, 2-18:1, 3-16:0, 4-18:1) [mitochondrial membrane] SLIME rxn (r_4138)
   cardiolipin (1-16:1, 2-18:1, 3-16:0, 4-18:1) [mitochondrial membrane] -> 1.40594 cardiolipin backbone [mitochondrial membrane] + 0.256429 C16:0 chain [cytoplasm] + 0.254413 C16:1 chain [cytoplasm] + 0.564934 C18:1 chain [cytoplasm]
   Note: pseudo-reaction part of the SLIMEr formalism (PR #112); units in mg/gDWh

176. cardiolipin (1-16:1, 2-18:1, 3-16:1, 4-18:1) [mitochondrial membrane] SLIME rxn (r_4139)
   cardiolipin (1-16:1, 2-18:1, 3-16:1, 4-18:1) [mitochondrial membrane] -> 1.40191 cardiolipin backbone [mitochondrial membrane] + 0.508826 C16:1 chain [cytoplasm] + 0.564934 C18:1 chain [cytoplasm]
   Note: pseudo-reaction part of the SLIMEr formalism (PR #112); units in mg/gDWh

177. cardiolipin (1-18:1, 2-18:1, 3-16:0, 4-16:1) [mitochondrial membrane] SLIME rxn (r_4140)
   cardiolipin (1-18:1, 2-18:1, 3-16:0, 4-16:1) [mitochondrial membrane] -> 1.40594 cardiolipin backbone [mitochondrial membrane] + 0.256429 C16:0 chain [cytoplasm] + 0.254413 C16:1 chain [cytoplasm] + 0.564934 C18:1 chain [cytoplasm]
   Note: pseudo-reaction part of the SLIMEr formalism (PR #112); units in mg/gDWh

178. cardiolipin (1-18:1, 2-18:1, 3-16:1, 4-16:1) [mitochondrial membrane] SLIME rxn (r_4141)
   cardiolipin (1-18:1, 2-18:1, 3-16:1, 4-16:1) [mitochondrial membrane] -> 1.40191 cardiolipin backbone [mitochondrial membrane] + 0.508826 C16:1 chain [cytoplasm] + 0.564934 C18:1 chain [cytoplasm]
   Note: pseudo-reaction part of the SLIMEr formalism (PR #112); units in mg/gDWh

179. cardiolipin (1-18:1, 2-18:1, 3-18:0, 4-16:1) [mitochondrial membrane] SLIME rxn (r_4142)
   cardiolipin (1-18:1, 2-18:1, 3-18:0, 4-16:1) [mitochondrial membrane] -> 1.434 cardiolipin backbone [mitochondrial membrane] + 0.254413 C16:1 chain [cytoplasm] + 0.284483 C18:0 chain [cytoplasm] + 0.564934 C18:1 chain [cytoplasm]
   Note: pseudo-reaction part of the SLIMEr formalism (PR #112); units in mg/gDWh

180. cardiolipin (1-18:1, 2-18:1, 3-18:1, 4-16:1) [mitochondrial membrane] SLIME rxn (r_4143)
   cardiolipin (1-18:1, 2-18:1, 3-18:1, 4-16:1) [mitochondrial membrane] -> 1.42997 cardiolipin backbone [mitochondrial membrane] + 0.254413 C16:1 chain [cytoplasm] + 0.8474 C18:1 chain [cytoplasm]
   Note: pseudo-reaction part of the SLIMEr formalism (PR #112); units in mg/gDWh

181. cardiolipin (1-18:1, 2-18:1, 3-16:0, 4-18:1) [mitochondrial membrane] SLIME rxn (r_4144)
   cardiolipin (1-18:1, 2-18:1, 3-16:0, 4-18:1) [mitochondrial membrane] -> 1.434 cardiolipin backbone [mitochondrial membrane] + 0.256429 C16:0 chain [cytoplasm] + 0.8474 C18:1 chain [cytoplasm]
   Note: pseudo-reaction part of the SLIMEr formalism (PR #112); units in mg/gDWh

182. cardiolipin (1-18:1, 2-18:1, 3-16:1, 4-18:1) [mitochondrial membrane] SLIME rxn (r_4145)
   cardiolipin (1-18:1, 2-18:1, 3-16:1, 4-18:1) [mitochondrial membrane] -> 1.42997 cardiolipin backbone [mitochondrial membrane] + 0.254413 C16:1 chain [cytoplasm] + 0.8474 C18:1 chain [cytoplasm]
   Note: pseudo-reaction part of the SLIMEr formalism (PR #112); units in mg/gDWh

183. cardiolipin (1-16:0, 2-16:1, 3-18:1, 4-18:1) [mitochondrial membrane] SLIME rxn (r_4146)
   cardiolipin (1-16:0, 2-16:1, 3-18:1, 4-18:1) [mitochondrial membrane] -> 1.40393 cardiolipin backbone [mitochondrial membrane] + 0.256429 C16:0 chain [cytoplasm] + 0.254413 C16:1 chain [cytoplasm] + 0.564934 C18:1 chain [cytoplasm]
   Note: pseudo-reaction part of the SLIMEr formalism (PR #112); units in mg/gDWh

184. cardiolipin (1-16:1, 2-16:1, 3-18:1, 4-18:1) [mitochondrial membrane] SLIME rxn (r_4147)
   cardiolipin (1-16:1, 2-16:1, 3-18:1, 4-18:1) [mitochondrial membrane] -> 1.40191 cardiolipin backbone [mitochondrial membrane] + 0.508826 C16:1 chain [cytoplasm] + 0.564934 C18:1 chain [cytoplasm]
   Note: pseudo-reaction part of the SLIMEr formalism (PR #112); units in mg/gDWh

185. cardiolipin (1-18:0, 2-16:1, 3-18:1, 4-18:1) [mitochondrial membrane] SLIME rxn (r_4148)
   cardiolipin (1-18:0, 2-16:1, 3-18:1, 4-18:1) [mitochondrial membrane] -> 1.43198 cardiolipin backbone [mitochondrial membrane] + 0.254413 C16:1 chain [cytoplasm] + 0.284483 C18:0 chain [cytoplasm] + 0.564934 C18:1 chain [cytoplasm]
   Note: pseudo-reaction part of the SLIMEr formalism (PR #112); units in mg/gDWh

186. cardiolipin (1-18:1, 2-16:1, 3-18:1, 4-18:1) [mitochondrial membrane] SLIME rxn (r_4149)
   cardiolipin (1-18:1, 2-16:1, 3-18:1, 4-18:1) [mitochondrial membrane] -> 1.42997 cardiolipin backbone [mitochondrial membrane] + 0.254413 C16:1 chain [cytoplasm] + 0.8474 C18:1 chain [cytoplasm]
   Note: pseudo-reaction part of the SLIMEr formalism (PR #112); units in mg/gDWh

187. cardiolipin (1-16:0, 2-18:1, 3-18:1, 4-18:1) [mitochondrial membrane] SLIME rxn (r_4150)
   cardiolipin (1-16:0, 2-18:1, 3-18:1, 4-18:1) [mitochondrial membrane] -> 1.43198 cardiolipin backbone [mitochondrial membrane] + 0.256429 C16:0 chain [cytoplasm] + 0.8474 C18:1 chain [cytoplasm]
   Note: pseudo-reaction part of the SLIMEr formalism (PR #112); units in mg/gDWh

188. cardiolipin (1-16:1, 2-18:1, 3-18:1, 4-18:1) [mitochondrial membrane] SLIME rxn (r_4151)
   cardiolipin (1-16:1, 2-18:1, 3-18:1, 4-18:1) [mitochondrial membrane] -> 1.42997 cardiolipin backbone [mitochondrial membrane] + 0.254413 C16:1 chain [cytoplasm] + 0.8474 C18:1 chain [cytoplasm]
   Note: pseudo-reaction part of the SLIMEr formalism (PR #112); units in mg/gDWh